Drug metabolism - other enzymes in an organism or community that the file does not name
Subsystem of H. lacustris strain nies (asaldivar93/haematococcus_lacustris), a genome-scale metabolic model of an organism or community that the file does not name. It holds 5 reactions and 6 genes.
The model file names no subsystems; reactions are grouped by the subsystem or pathway that their identifiers have in BiGG, VMH, KEGG or MetaCyc, so a group may be only a fragment of its pathway.

1. 6-mercaptopurine phosphoribosyltransferase, EC 2.4.2.8
   mercaptopurine + 5-phospho-alpha-D-ribose 1-diphosphate -> 6-thio-IMP + diphosphate  (cytoplasm)
   Genes: KAJ9514077.1
   KEGG R08237; MetaNetX MNXR190476

2. 6-thioinosine 5'-monophosphate:NAD oxidoreductase, EC 1.1.1.205
   6-thio-IMP + H2O + NAD(+) -> 6-Thioxanthine 5'-monophosphate + H+ + NADH  (cytoplasm)
   Genes: KAJ9530688.1 or KAJ9530862.1
   KEGG R08240; MetaNetX MNXR95106

3. 6-thioxanthine 5'-monophosphate:L-glutamine amido-ligase, EC 6.3.5.2
   6-Thioxanthine 5'-monophosphate + ATP + L-glutamine + H2O -> 6-Thioguanosine monophosphate + AMP + L-glutamate + 2 H+ + diphosphate  (cytoplasm)
   Genes: KAJ9523859.1
   KEGG R08244; MetaNetX MNXR95107

4. thioguanine phosphoribosyltransferase, EC 2.4.2.8
   6-thioguanine + 5-phospho-alpha-D-ribose 1-diphosphate -> 6-Thioguanosine monophosphate + diphosphate  (cytoplasm)
   Genes: KAJ9505329.1
   KEGG R08245; MetaNetX MNXR146533

5. cytochrome P-450 reductase, cytosol, EC 1.6.2.4
   oxidized cytochrome P450 + H+ + NADPH <-> reduced cytochrome P450 + NADP(+)  (cytoplasm)
   Genes: KAJ9517855.1
   KEGG R05102; MetaNetX MNXR109319

Genes: KAJ9530688.1, KAJ9530862.1, KAJ9514077.1, KAJ9505329.1, KAJ9517855.1, KAJ9523859.1